# Peroxisome - Leclercia sp. LSNIH3
KEGG pathway leh04146
Organism: Leclercia sp. LSNIH3 (Prokaryotes > Bacteria > Enterobacteria > Leclercia)
Derived from the reference map by orthology, which does not show that the pathway is active here.
Class: Cellular Processes > Transport and catabolism

Peroxisomes are essential organelles that play a key role in redox signalling and lipid homeostasis. They contribute to many crucial metabolic processes such as fatty acid oxidation, biosynthesis of ether lipids and free radical detoxification. The biogenesis of peroxisomes starts with the early peroxins PEX3, PEX16 and PEX19 and proceeds via several steps. The import of membrane proteins into peroxisomes needs PEX19 for recognition, targeting and insertion via docking at PEX3. Matrix proteins in the cytosol are recognized by peroxisomal targeting signals (PTS) and transported to the docking complex at the peroxisomal membrane. Peroxisomes' deficiencies lead to severe and often fatal inherited peroxisomal disorders (PD). PDs are usually classified in two groups. The first group is disorders of peroxisome biogenesis which include Zellweger syndrome, and the second group is single peroxisomal enzyme deficiencies.

Genes
C3F35_21090: long-chain-fatty-acid--CoA ligase FadD [K01897; EC 6.2.1.3]
C3F35_10595: NAD(+) diphosphatase [K03426; EC 3.6.1.22]
C3F35_02530: isocitrate dehydrogenase (NADP(+)) [K00031; EC 1.1.1.42]
C3F35_02130: catalase HPII [K03781; EC 1.11.1.6]
C3F35_01585: superoxide dismutase [Cu-Zn] SodC2 [K04565; EC 1.15.1.1]
C3F35_01635: superoxide dismutase [Fe] [K04564; EC 1.15.1.1]
C3F35_12225: superoxide dismutase [Mn] [K04564; EC 1.15.1.1]
